One subsystem of Path2Models BMID000000141356, a genome-scale metabolic model of Zymomonas mobilis subsp. pomaceae (strain ATCC 29192 / JCM 10191 / NBRC 13757 / NCIMB 11200 / NRRL B-4491): 1 reaction and 1 gene.
The model assigns no subsystems; reactions are grouped by the KEGG pathway of their KEGG reaction, so a group may be only a fragment of its pathway. Arrows are two-way because the pipeline did not curate directions.

1. sedoheptulose-7-phosphate:D-glyceraldehyde-3-phosphate glycolaldehydetransferase, EC 2.2.1.-, 2.2.1.1
   sedoheptulose 7-phosphate(2-) + 1-deoxy-1-imino-D-erythrose 4-phosphate <-> 3-amino-3-deoxy-D-fructose 6-phosphate + D-ribose 5-phosphate  (intracellular)
   Genes: Zymop_0992
   KEGG R06590

Subsystem: Biosynthesis of ansamycins